Pathway: Glycine, serine and threonine metabolism - Anaplasma marginale Dawn
KEGG pathway amw00260
Organism: Anaplasma marginale Dawn (Prokaryotes > Bacteria > Alphaproteobacteria > Anaplasma)
The steps and any description are KEGG's general ones. This genome's genes are matched to them by orthology.
Class: Metabolism > Amino acid metabolism

[Reactions]
4-Phospho-L-aspartate => L-Aspartate 4-semialdehyde. L-Aspartate 4-semialdehyde + Orthophosphate + NADP+ <=> 4-Phospho-L-aspartate + NADPH + H+ (R02291, EC 1.2.1.11). Catalysed by aspartate-semialdehyde dehydrogenase: U370_04780.
Glycine <=> L-Serine. 5,10-Methylenetetrahydrofolate + Glycine + H2O <=> Tetrahydrofolate + L-Serine (R00945, EC 2.1.2.1). Catalysed by glycine hydroxymethyltransferase: U370_00610.
Dihydrolipoylprotein => Lipoylprotein. Dihydrolipoylprotein + NAD+ <=> Lipoylprotein + NADH + H+ (R03815, EC 1.8.1.4). Catalysed by dihydrolipoyl dehydrogenase: U370_02975.
Glycine => 5-Aminolevulinate. Succinyl-CoA + Glycine <=> 5-Aminolevulinate + CoA + CO2 (R00830, EC 2.3.1.37). Catalysed by 5-aminolevulinate synthase: U370_04480.
L-Serine => Phosphatidylserine. CDP-diacylglycerol + L-Serine <=> CMP + Phosphatidylserine (R01800, EC 2.7.8.8). Catalysed by CDP-diacylglycerol---serine O-phosphatidyltransferase: U370_01725.
2-Phospho-D-glycerate <=> 3-Phospho-D-glycerate (R01518, EC 5.4.2.12). Catalysed by 2,3-bisphosphoglycerate-independent phosphoglycerate mutase: U370_02990.
